Lysine biosynthesis in Gardnerella vaginalis
Subsystem of 2702.453 (emmamglass/bacterialvaginosis_interactions), a genome-scale metabolic model of Gardnerella vaginalis. It holds 4 reactions and 7 genes.
The model file names no subsystems; reactions are grouped by the subsystem or pathway that their identifiers have in BiGG, VMH, KEGG or MetaCyc, so a group may be only a fragment of its pathway.
The model names genes by KEGG entries, such as pchi:PC41400_22700. These are probably homologs, not this organism's own genes.

- 2-Oxoglutarate + N-acetyl-LL-2,6-diaminopimelate ⇌ L-Glutamate + L-2-Acetamido-6-oxopimelate in the cytosol. Acetyl-L,L-diaminopimelate aminotransferase (EC 2.6.1.-), encoded by pchi:PC41400_22700.
- meso-2,6-Diaminopimelate + ATP + UDP-N-acetylmuramoyl-L-alanyl-D-glutamate → UDP-N-acetylmuramoyl-L-alanyl-D-gamma-glutamyl-meso-2-6-diaminopimelate + ADP + Phosphate + H+ in the cytosol. Udp-N-Acetylmuramoyl-L-Alanyl-D-Glutamate:(L)-Meso-2,6-Diaminoheptanedioate Gamma-Ligase (Adp-Forming) (EC 6.3.2.13), encoded by svu:B1H20_07340 or blo:BL1356 or mfi:DSM1535_2423.
- ATP + Ala-Ala + UDP-N-acetylmuramoyl-L-alanyl-D-gamma-glutamyl-meso-2-6-diaminopimelate ⇌ ADP + Phosphate + H+ + UDP-N-acetylmuramoyl-L-alanyl-D-glutamyl-6-carboxy-L-lysyl-D-alanyl- D-alanine in the cytosol. UDP-N-acetylmuramoyl-L-alanyl-D-glutamyl-meso-2,6-diaminopimeloyl-D-alanyl-D-alanine synthetase (EC 6.3.2.10, 6.3.2.15), encoded by slac:SKTS_14590 or gva:HMPREF0424_1105.
- N-Succinyl-L-2,6-diaminopimelate + H2O ⇌ LL-2,6-Diaminopimelate + Succinate in the cytosol. N-Succinyl-LL-2,6-diaminoheptanedioate amidohydrolase (EC 3.5.1.18), encoded by sor:SOR_1831.

Genes: pchi:PC41400_22700, svu:B1H20_07340, blo:BL1356, mfi:DSM1535_2423, slac:SKTS_14590, gva:HMPREF0424_1105, sor:SOR_1831